SRR9206339.asm1 (Gibbons-Lab/2021_microbiome_course_data): Alginate biosynthesis
Organism: an organism or community that the file does not name
4 reactions and 2 genes.
The model file names no subsystems; reactions are grouped by the subsystem or pathway that their identifiers have in BiGG, VMH, KEGG or MetaCyc, so a group may be only a fragment of its pathway.

- GDP-D-mannose + H2O + 2 NAD+ → GDP D mannuronate + 3 H+ + 2 NADH in the cytosol. GDP mannose 6 dehydrogenase, encoded by k141_71_50.
- 5 GDP D mannuronate [cytosol] + H2O [cytosol] → 5 GDP [cytosol] + 5 H+ [periplasm] + Prealginate KT2440 beta 1 4 linked copolymers of beta D mannuronic acid 5 units [periplasm]. Prealginate biosynthesis from KT2440, no gene assigned.
- 5 Acetyl-CoA [cytosol] + Prealginate KT2440 beta 1 4 linked copolymers of beta D mannuronic acid 5 units [periplasm] → Alginate 5 units of D mannuronate completelly acetylated [periplasm] + 5 CoA [cytosol]. O Acetylation of Alginate  5 units   acetyl coa dependent, encoded by k141_62_162.
- Alginate 5 units of D mannuronate completelly acetylated [periplasm] → Alginate 5 units of D mannuronate completelly acetylated [extracellular space]. Alginate secretion  AlgE dependent, no gene assigned.

Genes: k141_62_162, k141_71_50